Model Exported from COBRA Toolbox (emilpaulitz/PCM): chlorophyll degradation
Organism: an organism or community that the file does not name
8 reactions and 3 genes.

1. pheophorbide-a,ferredoxin:oxygen oxidoreductase (biladiene-forming), EC 1.14.15.17
   O2, oxygen + 2 H+, proton + 2 Reduced ferredoxin + Pheophorbide a + 1.58349 prot_Q9FYC2 => 2 Oxidized ferredoxin + Red chlorophyll catabolite  (chloroplast)
   Genes: At3g44880
   KEGG R08921; MetaNetX MNXR150447
   Note: Imported from aragem model, gpr from Uniprot

2. primary fluorescent chlorophyll catabolite:ferredoxin oxidoreductase, EC 1.3.7.12
   2 Oxidized ferredoxin + Primary fluorescent chlorophyll catabolite + 23.6725 prot_Q8LDU4 => 2 H+, proton + 2 Reduced ferredoxin + Red chlorophyll catabolite  (chloroplast)
   Genes: At4g37000
   KEGG R09032; MetaNetX MNXR150484

3. primary fluorescent chlorophyll catabolite:ferredoxin oxidoreductase (reversible), EC 1.3.7.12
   2 H+, proton + 2 Reduced ferredoxin + Red chlorophyll catabolite + 22.9377 prot_Q8LDU4 => 2 Oxidized ferredoxin + Primary fluorescent chlorophyll catabolite  (chloroplast)
   Genes: At4g37000
   KEGG R09032; MetaNetX MNXR150484

4. Transport of primary fluorescent chlorophyll catabolite to rest of the cell
   Primary fluorescent chlorophyll catabolite [chloroplast] => Primary fluorescent chlorophyll catabolite [cytosol]

5. chlorophyllide magnesium-lyase (pheophorbide-forming), EC 4.99.1.10
   4 H+, proton + Chlorophyllide a + 0.369702 prot_Q66WT5 => Magnesium_cation + Pheophorbide a  (chloroplast)
   Genes: At4g11910
   KEGG R09033; MetaNetX MNXR198648

6. chlorophyllide magnesium-lyase (pheophorbide-forming) (reversible), EC 4.99.1.10
   Magnesium_cation + Pheophorbide a + 6.94061 prot_Q66WT5 => 4 H+, proton + Chlorophyllide a  (chloroplast)
   Genes: At4g11910
   KEGG R09033; MetaNetX MNXR198648

7. (reversible), EC 1.14.15.17
   Red chlorophyll catabolite + 0.447799 prot_standard => H2O, water + Epoxypheophorbide a  (chloroplast)
   KEGG R11228; MetaNetX MNXR151964

8. R11228, EC 1.14.15.17
   H2O, water + Epoxypheophorbide a + 0.447799 prot_standard => Red chlorophyll catabolite  (chloroplast)
   KEGG R11228; MetaNetX MNXR151964

Genes: At3g44880, At4g37000, At4g11910